Pentose and glucuronate interconversions in an organism or community that the file does not name
Subsystem of ST32116_grampos_2022gapclosed (jeremymchacon/comets_protocols), a genome-scale metabolic model of an organism or community that the file does not name. It holds 3 reactions and 2 genes.
The model file names no subsystems; reactions are grouped by the subsystem or pathway that their identifiers have in BiGG, VMH, KEGG or MetaCyc, so a group may be only a fragment of its pathway.

- H+ [extracellular space] + Ribitol [extracellular space] → H+ [cytosol] + Ribitol [cytosol]. Ribitol transport in via proton symporter, no gene assigned.
- NAD+ + Ribitol ⇌ H+ + NADH + D-Ribulose in the cytosol. Ribitol dehydrogenase (EC 1.1.1.56), encoded by ST2774272826.
- ATP + D-Ribulose → ADP + H+ + D-Ribulose 5-phosphate in the cytosol. RBK Dr (EC 2.7.1.16, 2.7.1.47), encoded by ST2774276045.

Genes: ST2774276045, ST2774272826